PRPP biosynthesis in Pseudomonas putida KT2440
Subsystem of Generated from BioCyc Pathway/Genome Database (SystemsBioinformatics/pub-data), a genome-scale metabolic model of Pseudomonas putida KT2440. It holds 4 reactions and 1 gene.
The model file names no subsystems; reactions are grouped by the subsystem or pathway that their identifiers have in BiGG, VMH, KEGG or MetaCyc, so a group may be only a fragment of its pathway.

1. PRPPSYN-RXN-CPD-15895/ATP//PRPP/AMP/PROTON.31., EC 2.7.6.1
   aldehydo-D-ribose 5-phosphate + ATP -> 5-phospho-alpha-D-ribose 1-diphosphate + AMP + H+  (CCO-CYTOSOL)
   Genes: PP_0722
   Note: BIOCYC: PRPPSYN-RXN

2. PRPPSYN-RXN-CPD-16551/ATP//PRPP/AMP/PROTON.31., EC 2.7.6.1
   beta-D-ribose 5-phosphate + ATP -> 5-phospho-alpha-D-ribose 1-diphosphate + AMP + H+  (CCO-CYTOSOL)
   Genes: PP_0722
   Note: BIOCYC: PRPPSYN-RXN

3. PRPPSYN-RXN-CPD-15318/ATP//PRPP/AMP/PROTON.31., EC 2.7.6.1
   alpha-D-ribose 5-phosphate + ATP -> 5-phospho-alpha-D-ribose 1-diphosphate + AMP + H+  (CCO-CYTOSOL)
   Genes: PP_0722
   Note: BIOCYC: PRPPSYN-RXN

4. ATP:D-ribose-5-phosphate pyrophosphotransferase (PRPPSYN-RXN), EC 2.7.6.1
   D-ribose 5-phosphate + ATP -> 5-phospho-alpha-D-ribose 1-diphosphate + AMP + H+  (CCO-CYTOSOL)
   Genes: PP_0722
   Note: BIOCYC: PRPPSYN-RXN